One subsystem of AGORA2 Pseudomonas aeruginosa 19BR, a genome-scale metabolic model of Pseudomonas aeruginosa 19BR, version 2.01: 5 reactions and 9 genes.
Reactions are grouped by the subsystem they have in other AGORA2 strains.

reaction | equation | compartment | EC | gene rule | PMID
Adenine Phosphoribosyltransferase | Adenine + 5-Phospho-alpha-D-ribose 1-diphosphate -> AMP + Diphosphate | cytoplasm | 2.4.2.7, 2.4.2.8 | IAI_RS0108060 or WP_003087259.1 | -
Guanine Phosphoribosyltransferase | Guanine + 5-Phospho-alpha-D-ribose 1-diphosphate -> GMP + Diphosphate | cytoplasm | 2.4.2.22, 2.4.2.7, 2.4.2.8 | IAI_RS0126815 or WP_003099341.1 | -
Hypoxanthine Phosphoribosyltransferase (Hypoxanthine) | Hypoxanthine + 5-Phospho-alpha-D-ribose 1-diphosphate -> IMP + Diphosphate | cytoplasm | 2.4.2.8 | IAI_RS0126815 or WP_003099341.1 | -
Uracil-5-carboxylate carboxy-lyase | H+ + Uracil 5-carboxylate <-> CO2 + uracil | cytoplasm | - | IAI_RS0128185 or WP_023082093.1 | -
uracil phosphoribosyltransferase | 5-Phospho-alpha-D-ribose 1-diphosphate + uracil -> Diphosphate + UMP | cytoplasm | 2.4.2.9 | (WP_003094968.1 or IAI_RS0102075 or IAI_RS0126820) and IAI_RS0102075 | -

Subsystem: Nucleotide salvage pathway